Transport in Gardnerella vaginalis JCP8481B
Subsystem of 1261070.4 (emmamglass/bacterialvaginosis_interactions), a genome-scale metabolic model of Gardnerella vaginalis JCP8481B. It holds 61 reactions.
The model file names no subsystems; reactions are grouped by the subsystem or pathway that their identifiers have in BiGG, VMH, KEGG or MetaCyc, so a group may be only a fragment of its pathway.

1. sulfate transport exchange via proton symport (rxn10604_c)
   H+ [extracellular] + Sulfite [extracellular] ⇌ H+ [cytosol] + Sulfite [cytosol]

2. Trithionate Reductase (rxn30532_c)
   Trithionate [extracellular] + Ubiquinol-8 [extracellular] ⇌ Ubiquinone-8 [cytosol] + Sulfite [cytosol] + H2S2O3 [cytosol]

3. Tetrathionate Reductase (rxn13752_c)
   Tetrathionate [extracellular] + methymenaquinol 7 [extracellular] ⇌ 2 H2S2O3 [cytosol] + methylmenaquinone 7 [cytosol]

4. Sulfite Reductase (methylmenaquinone) (rxn13746_c)
   3 methymenaquinol 7 [extracellular] + Sulfite [extracellular] ⇌ 3 methylmenaquinone 7 [cytosol] + 3 H2O [cytosol] + H2S [cytosol]

5. Co(III) Reductase: S. oneidensis (rxn13679_c)
   methymenaquinol 7 [extracellular] + 2 Co3+ [extracellular] ⇌ 2 H+ [cytosol] + 2 Co2+ [cytosol] + methylmenaquinone 7 [cytosol]

6. citrate transport in via Co complex (rxn05522_c)
   H+ [extracellular] + Citrate [extracellular] + Co2+ [extracellular] ⇌ H+ [cytosol] + Citrate [cytosol] + Co2+ [cytosol]

7. Dicarboxylate/tricarboxylate carrier (oaa:cit) (rxn34518_c)
   Oxaloacetate [extracellular] + Citrate [extracellular] ⇌ Citrate [cytosol] + Oxaloacetate [cytosol]

8. Fe (III) Reductase (methylmenaquinone 7: 2H per 2 e-) (rxn13703_c)
   2 fe3 [extracellular] + methymenaquinol 7 [extracellular] ⇌ 2 Fe2+ [cytosol] + 2 H+ [cytosol] + methylmenaquinone 7 [cytosol]

9. calcium transport in/out via proton antiporter (rxn05514_c), EC 2.A.19.-.-
   Ca2+ [extracellular] + H+ [extracellular] ⇌ Ca2+ [cytosol] + H+ [cytosol]

10. TRANS-RXN0-479.cp (rxn29219_c)
   Selenite [extracellular] + H2O [extracellular] + ATP [cytosol] ⇌ ADP [cytosol] + Phosphate [cytosol] + H+ [cytosol] + Selenite [cytosol]

11. squalene endoplamic reticular transport (rxn09639_c)
   Supraene [extracellular] ⇌ Supraene [cytosol]

12. LalaDgluMdapDala (pentapeptide) transport via diffusion (extracellular to periplasm) (rxn08009_c)
   L-alanine-D-glutamate-meso-2,6-diaminoheptanedioate-D-alanine [extracellular] ⇌ L-alanine-D-glutamate-meso-2,6-diaminoheptanedioate-D-alanine [cytosol]

13. L-Prolinylglycine transport via diffusion (extracellular to periplasm) (rxn09190_c)
   L-Prolinylglycine [extracellular] ⇌ L-Prolinylglycine [cytosol]

14. Acyl-[acyl-carrier-protein] transporter, mitochondrial (rxn13157_c)
   hexadecanoyl-acp [extracellular] ⇌ hexadecanoyl-acp [cytosol]

15. Dipeptide transport (ala-leu) (rxn30267_c)
   L-ala-L-leu [extracellular] ⇌ L-ala-L-leu [cytosol]

16. dAMP transport via diffusion (extracellular to periplasm) (rxn08303_c)
   dAMP [extracellular] ⇌ dAMP [cytosol]

17. catechol transport via diffusion ( periplasm) (rxn12790_c)
   Catechol [extracellular] ⇌ Catechol [cytosol]

18. D-alanyl-D-alanine (DalaDala) transport via diffusion (extracellular to periplasm) (rxn08099_c)
   Ala-Ala [extracellular] ⇌ Ala-Ala [cytosol]

19. Intracellular_FADH2_transport (rxn31570_c)
   FADH2 [extracellular] ⇌ FADH2 [cytosol]

20. Chloride/Proton Antiport (rxn08233_c)
   2 Cl- [extracellular] + H+ [extracellular] ⇌ H+ [cytosol] + 2 Cl- [cytosol]

21. manganese transport in via proton symport (rxn05618_c), EC 2.A.55.-.-
   Mn2+ [extracellular] + H+ [extracellular] ⇌ Mn2+ [cytosol] + H+ [cytosol]

22. UDP-N-acetyl-D-glucosamine transport via diffusion (extracellular to periplasm) (rxn09342_c)
   UDP-N-acetylglucosamine [extracellular] ⇌ UDP-N-acetylglucosamine [cytosol]

23. Acyl-[acyl-carrier-protein] transporter, mitochondrial (rxn13152_c)
   Acetyl-ACP [extracellular] ⇌ Acetyl-ACP [cytosol]

24. fatty acid peroxisomal transport (rxn09842_c)
   tetracosanoate [extracellular] ⇌ tetracosanoate [cytosol]

25. Mitochondrial thiamine pyrophosphate carrier 1 (rxn13096_c)
   TPP [extracellular] ⇌ TPP [cytosol]

26. 5-Methyltetrahydrofolate mitochondrial transport via diffusion (rxn09789_c)
   5-Methyltetrahydrofolate [extracellular] ⇌ 5-Methyltetrahydrofolate [cytosol]

27. Trans-Rxnavi-26568.Ce (rxn05468_c)
   O2 [extracellular] ⇌ O2 [cytosol]

28. TRANS-RXN0-480.cp (rxn29220_c)
   Selenocysteine [extracellular] ⇌ Selenocysteine [cytosol]

29. Transport of dethiobiotin, mitochondrial (rxn13121_c)
   Dethiobiotin [extracellular] ⇌ Dethiobiotin [cytosol]

30. Dipeptide transport (ala-his) (rxn30265_c)
   L-ala-L-his [extracellular] ⇌ L-ala-L-his [cytosol]

31. sphinganine 1-phosphate endoplasmic reticular transport (rxn13396_c)
   Sphinganine 1-phosphate [extracellular] ⇌ Sphinganine 1-phosphate [cytosol]

32. 3-Methyl-2-oxopentanoate transport, diffusion, mitochondrial (rxn09798_c)
   3MOP [extracellular] ⇌ 3MOP [cytosol]

33. electrogenic potassium:proton antiport (rxn41398_c)
   2 H+ [extracellular] + K+ [extracellular] ⇌ 2 H+ [cytosol] + K+ [cytosol]

34. Trans-Rxnavi-26524.Ce.Brachyexp.Cpd0-1133_Cpd0-1133 (rxn29628_c)
   H+ [extracellular] + Celloheptaose [extracellular] ⇌ H+ [cytosol] + Celloheptaose [cytosol]

35. all-trans-Octaprenyl diphosphate (rxn09732_c)
   Farnesylfarnesylgeraniol [extracellular] ⇌ Farnesylfarnesylgeraniol [cytosol]

36. Dipeptide transport (met-ala) (rxn30281_c)
   L-met-L-ala [extracellular] ⇌ L-met-L-ala [cytosol]

37. fatty acid peroxisomal transport via ABC system (rxn09851_c)
   Tetradecenoyl-CoA [extracellular] + H2O [extracellular] + ATP [cytosol] ⇌ ADP [cytosol] + Phosphate [cytosol] + H+ [cytosol] + Tetradecenoyl-CoA [cytosol]

38. fructoselysine transporter via diffusion (extracellular) (rxn08534_c)
   fructoselysine [extracellular] ⇌ fructoselysine [cytosol]

39. - (rxn32285_c)
   Malonyl-CoA [extracellular] ⇌ Malonyl-CoA [cytosol]

40. rxn11316 (rxn11316_c)
   3-Methyl-2-oxobutanoate [extracellular] ⇌ 3-Methyl-2-oxobutanoate [cytosol]

41. magnesium (Mg+2) transport in/out via proton antiport (periplasm) (rxn08921_c)
   2 H+ [extracellular] + Mg [extracellular] ⇌ 2 H+ [cytosol] + Mg [cytosol]

42. Dipeptide transport (ala-gln) (rxn30269_c)
   L-ala-L-gln [extracellular] ⇌ L-ala-L-gln [cytosol]

43. farnesyl diphosphate transport (mitochondrial) (rxn13290_c)
   Farnesyldiphosphate [extracellular] ⇌ Farnesyldiphosphate [cytosol]

44. sodium independent glutamine/arginine exchange (rxn27379_c)
   L-Arginine [extracellular] + L-Glutamine [extracellular] ⇌ L-Arginine [cytosol] + L-Glutamine [cytosol]

45. - (rxn32502_c)
   L-Glutamate [extracellular] + L-Proline [extracellular] ⇌ L-Glutamate [cytosol] + L-Proline [cytosol]

46. Aspartate-glutamate transporter (rxn13231_c)
   L-Glutamate [extracellular] + L-Aspartate [extracellular] ⇌ L-Glutamate [cytosol] + L-Aspartate [cytosol]

47. Cotransport of L-histidine and H+ (rxn44825_c)
   2 H+ [extracellular] + 2 L-Histidine [extracellular] ⇌ 2 H+ [cytosol] + 2 L-Histidine [cytosol]

48. L-lysine transport via diffusion (extracellular to periplasm) (rxn08856_c)
   L-Lysine [extracellular] ⇌ L-Lysine [cytosol]

49. L-threonine transport via diffusion (extracellular to periplasm) (rxn09307_c)
   L-Threonine [extracellular] ⇌ L-Threonine [cytosol]

50. Cotransport of L-alanine and H+ (rxn47859_c)
   2 L-Alanine [extracellular] + 2 H+ [extracellular] ⇌ 2 L-Alanine [cytosol] + 2 H+ [cytosol]

51. Cotransport of L-methionine and H+ (rxn47471_c)
   2 L-Methionine [extracellular] + 2 H+ [extracellular] ⇌ 2 L-Methionine [cytosol] + 2 H+ [cytosol]

52. Trans-Rxnbwi-115637.Ce.Maizeexp.Val_Val (rxn05669_c)
   H+ [extracellular] + L-Valine [extracellular] ⇌ H+ [cytosol] + L-Valine [cytosol]

53. Trans-Rxnbwi-115637.Ce.Maizeexp.Tyr_Tyr (rxn05301_c), EC 2.A.3.1.-
   L-Tyrosine [extracellular] + H+ [extracellular] ⇌ H+ [cytosol] + L-Tyrosine [cytosol]

54. Cotransport of L-phenylalanine and H+ (rxn40745_c)
   2 L-Phenylalanine [extracellular] + 2 H+ [extracellular] ⇌ 2 L-Phenylalanine [cytosol] + 2 H+ [cytosol]

55. Cotransport of L-cysteine and H+ (rxn47074_c)
   2 H+ [extracellular] + 2 L-Cysteine [extracellular] ⇌ 2 H+ [cytosol] + 2 L-Cysteine [cytosol]

56. Cotransport of L-serine and H+ (rxn42988_c)
   2 L-Serine [extracellular] + 2 H+ [extracellular] ⇌ 2 L-Serine [cytosol] + 2 H+ [cytosol]

57. Cotransport of L-leucine and H+ (rxn46214_c)
   2 H+ [extracellular] + 2 L-Leucine [extracellular] ⇌ 2 H+ [cytosol] + 2 L-Leucine [cytosol]

58. L-Isoleucine Transport In Via Sodium Symport (rxn05241_c)
   L-Isoleucine [extracellular] + Na+ [extracellular] ⇌ L-Isoleucine [cytosol] + Na+ [cytosol]

59. Trans-Rxnbwi-115637.Ce.Maizeexp.Trp_Trp (rxn05663_c), EC 2.A.3.1.-
   L-Tryptophan [extracellular] + H+ [extracellular] ⇌ L-Tryptophan [cytosol] + H+ [cytosol]

60. Trans-Rxnbwi-115637.Ce.Maizeexp.Asn_Asn (rxn05508_c)
   H+ [extracellular] + L-Asparagine [extracellular] ⇌ H+ [cytosol] + L-Asparagine [cytosol]

61. Cotransport of L-glycine and H+ (rxn42058_c)
   2 Glycine [extracellular] + 2 H+ [extracellular] ⇌ 2 Glycine [cytosol] + 2 H+ [cytosol]